Valine, Leucine, and Isoleucine Metabolism in Escherichia coli str. K-12 substr. MG1655
Subsystem of Escherichia coli str. K-12 substr. MG1655 (cnapy-org/metabolic-pathway-maps), a genome-scale metabolic model of Escherichia coli str. K-12 substr. MG1655. It holds 15 reactions and 18 genes.

- H+ + 2 Pyruvate → (S)-2-Acetolactate + CO2 in the cytosol. Acetolactate synthase (EC 2.2.1.6), encoded by (ilvI and ilvH) or (ilvN and ilvB) or (ilvM and ilvG and ilvG).
- (S)-2-Acetolactate + H+ + NADPH → (R)-2,3-Dihydroxy-3-methylbutanoate + NADP+ in the cytosol. Acetohydroxy acid isomeroreductase, encoded by ilvC.
- (R)-2,3-Dihydroxy-3-methylbutanoate → 3-Methyl-2-oxobutanoate + H2O in the cytosol. Dihydroxy-acid dehydratase (2,3-dihydroxy-3-methylbutanoate) (EC 4.2.1.9), encoded by ilvD.
- 3-Methyl-2-oxobutanoate + Acetyl-CoA + H2O → 3-Carboxy-3-hydroxy-4-methylpentanoate + CoA + H+ in the cytosol. 2-isopropylmalate synthase (EC 2.3.3.13), encoded by leuA.
- 2-Isopropylmaleate + H2O ⇌ 3-Carboxy-3-hydroxy-4-methylpentanoate in the cytosol. 2-isopropylmalate hydratase (EC 4.2.1.33), encoded by leuC and leuD.
- 2-Oxoglutarate + L-Valine ⇌ 3-Methyl-2-oxobutanoate + L-Glutamate in the cytosol. Valine transaminase (EC 2.6.1.42, 2.6.1.6), encoded by ilvE.
- 2-Oxoglutarate + L-Isoleucine ⇌ (S)-3-Methyl-2-oxopentanoate + L-Glutamate in the cytosol. Isoleucine transaminase (EC 2.6.1.42), encoded by ilvE.
- 4-Methyl-2-oxopentanoate + L-Glutamate → 2-Oxoglutarate + L-Leucine in the cytosol. Leucine transaminase (irreversible) (EC 2.6.1.42, 2.6.1.6, 2.6.1.67), encoded by tyrB or ilvE.
- 3-Carboxy-2-hydroxy-4-methylpentanoate + NAD+ → 3-Carboxy-4-methyl-2-oxopentanoate + H+ + NADH in the cytosol. 3-isopropylmalate dehydrogenase (EC 1.1.1.85), encoded by leuB.
- 3-Carboxy-4-methyl-2-oxopentanoate + H+ → 4-Methyl-2-oxopentanoate + CO2 in the cytosol. 2-Oxo-4-methyl-3-carboxypentanoate decarboxylation (EC 1.1.1.85), encoded by leuB.
- 3-Carboxy-2-hydroxy-4-methylpentanoate ⇌ 2-Isopropylmaleate + H2O in the cytosol. 3-isopropylmalate dehydratase (EC 4.2.1.33), encoded by leuC and leuD.
- L-Threonine → 2-Oxobutanoate + Ammonium in the cytosol. L-threonine deaminase (EC 4.3.1.19), encoded by sdaB or ilvA or tdcB or sdaA.
- 2-Oxobutanoate + H+ + Pyruvate → (S)-2-Aceto-2-hydroxybutanoate + CO2 in the cytosol. 2-aceto-2-hydroxybutanoate synthase (EC 2.2.1.6), encoded by (ilvI and ilvH) or (ilvN and ilvB) or (ilvM and ilvG and ilvG).
- (S)-2-Aceto-2-hydroxybutanoate + H+ + NADPH → (R)-2,3-Dihydroxy-3-methylpentanoate + NADP+ in the cytosol. Ketol-acid reductoisomerase (2-Acetolactate) (EC 1.1.1.86), encoded by ilvC.
- (R)-2,3-Dihydroxy-3-methylpentanoate → (S)-3-Methyl-2-oxopentanoate + H2O in the cytosol. Dihydroxy-acid dehydratase (2,3-dihydroxy-3-methylpentanoate) (EC 4.2.1.9), encoded by ilvD.